Naphthalene degradation in Staphylococcus aureus M0946
Subsystem of AGORA2 Staphylococcus aureus M0946, a genome-scale metabolic model of Staphylococcus aureus M0946, version 2.01. It holds 3 reactions and 1 gene.

- 4-Hydroxymethylsalicylate + 2 H+ + NADH + O2 → 4-Hydroxymethylcatechol + CO2 + H2O + NAD+ in the cytosol. salicylate,NADH:oxygen oxidoreductase (EC 1.14.13.1), encoded by WUK_RS08930. MetaNetX MNXR74932.
- 2 H+ + m-Cresotic acid + NADH + O2 → 4-Methylcatechol + CO2 + H2O + NAD+ in the cytosol. salicylate,NADH:oxygen oxidoreductase (EC 1.14.13.1), encoded by WUK_RS08930. MetaNetX MNXR60327.
- 3-Methylsalicylate + 2 H+ + NADH + O2 → 3-Methylcatechol + CO2 + H2O + NAD+ in the cytosol. salicylate,NADH:oxygen oxidoreductase (EC 1.14.13.1), encoded by WUK_RS08930. MetaNetX MNXR60320.